Path2Models BMID000000141125: Phenylalanine metabolism
Organism: Haliscomenobacter hydrossis (strain ATCC 27775 / DSM 1100 / LMG 10767 / O)
21 reactions and 32 genes.
The model assigns no subsystems; reactions are grouped by the KEGG pathway of their KEGG reaction, so a group may be only a fragment of its pathway. Arrows are two-way because the pipeline did not curate directions.

1. L-Phenylalanine:2-oxoglutarate aminotransferase, EC 2.6.1.1, 2.6.1.24, 2.6.1.42, 2.6.1.5, 2.6.1.57, 2.6.1.58, 2.6.1.60, 2.6.1.7, 2.6.1.9
   2-oxoglutarate + L-phenylalanine <=> keto-phenylpyruvate + L-glutamate  (intracellular)
   Genes: Halhy_3197 or Halhy_3419 or Halhy_5011 or Halhy_0199 or Halhy_6152 or MetaCyc_GI21_202_MONOMER or MetaCyc_GI21_6206_MONOMER
   KEGG R00694

2. Phenylpyruvate:oxygen oxidoreductase (hydroxylating,decarboxylating), EC 1.13.11.27
   CO(2) + (2-hydroxyphenyl)acetate <=> keto-phenylpyruvate + dioxygen  (intracellular)
   Genes: Halhy_5523 or MetaCyc_GI21_5572_MONOMER
   KEGG R01372

3. Phenethylamine:oxygen oxidoreductase (deaminating), EC 1.4.3.21, 1.4.3.22, 1.4.3.4, 1.4.3.6
   H2O + dioxygen + phenylethylamine <=> NH4(+) + hydrogen peroxide + phenylacetaldehyde  (intracellular)
   Genes: Halhy_0154 or Halhy_4666
   KEGG R02613

4. D-phenylalanine:acceptor oxidoreductase (deaminating), EC 1.4.99.1
   H2O + D-phenylalanine zwitterion + an oxidized electron acceptor <=> NH4(+) + keto-phenylpyruvate + AH2  (intracellular)
   Genes: Halhy_1217
   KEGG R01374

5. L-phenylalanine:NAD+ oxidoreductase (deaminating), EC 1.4.1.20, 1.4.1.9
   H2O + NAD(+) + L-phenylalanine <=> H(+) + NADH(2-) + NH4(+) + keto-phenylpyruvate  (intracellular)
   Genes: Halhy_0199 or Halhy_3197 or Halhy_3419 or Halhy_5011 or Halhy_6152
   KEGG R00688

6. (S)-3-hydroxyacyl-CoA:NAD+ oxidoreductase, EC 1.1.1.157, 1.1.1.35
   H(+) + NADH(2-) + 3-oxoadipyl-CoA(5-) <=> 3-hydroxyadipyl-CoA + NAD(+)  (intracellular)
   Genes: Halhy_0179 or Halhy_3791 or Halhy_1360 or MetaCyc_GI21_5425_MONOMER
   KEGG R06941

7. (3S)-3-hydroxyacyl-CoA hydro-lyase, EC 4.2.1.17
   H2O + 2,3-didehydroadipoyl-CoA <=> 3-hydroxyadipyl-CoA  (intracellular)
   Genes: Halhy_1360
   KEGG R06942

8. acetaldehyde:NAD+ oxidoreductase (CoA-acetylating), EC 1.2.1.10
   H(+) + NADH(2-) + acetyl-CoA(4-) <=> CoA + acetaldehyde + NAD(+)  (intracellular)
   Genes: MetaCyc_GI21_4506_MONOMER
   KEGG R00228

9. 4-hydroxy-2-oxopentanoate pyruvate-lyase (acetaldehyde-forming), EC 4.1.3.39
   pyruvate + acetaldehyde <=> 4-hydroxy-2-oxopentanoate  (intracellular)
   Genes: MetaCyc_GI21_5661_MONOMER
   KEGG R00750

10. Phenylethylalcohol:NAD+ oxidoreductase, EC 1.1.1.1, 1.1.1.90
   H(+) + NADH(2-) + phenylacetaldehyde <=> 2-phenylethanol + NAD(+)  (intracellular)
   Genes: MetaCyc_GI21_4146_MONOMER
   KEGG R02611

11. L-Phenylalanine:oxygen oxidoreductase (deaminating), EC 1.4.3.2
   H2O + dioxygen + L-phenylalanine <=> NH4(+) + keto-phenylpyruvate + hydrogen peroxide  (intracellular)
   Genes: Halhy_0199 or Halhy_3197 or Halhy_3419 or Halhy_5011 or Halhy_6152
   KEGG R00689

12. L-phenylalanine:pyruvate aminotransferase, EC 2.6.1.58
   pyruvate + L-phenylalanine <=> keto-phenylpyruvate + L-alanine zwitterion  (intracellular)
   Genes: Halhy_0199 or Halhy_3197 or Halhy_3419 or Halhy_5011 or Halhy_6152
   KEGG R00692

13. L-Phenylalanine:oxygen 2-oxidoreductase (decarboxylating), EC 1.11.1.21, 1.11.1.7
   dioxygen + L-phenylalanine <=> CO(2) + 2-phenylacetamide  (intracellular)
   Genes: Halhy_5095
   KEGG R00698

14. phenylacetyl-CoA:oxygen oxidoreductase (1,2-epoxidizing), EC 1.14.13.149
   H2O + 2-(1,2-epoxy-1,2-dihydrophenyl)acetyl-CoA + NADP(+) <=> H(+) + dioxygen + phenylacetyl-CoA(4-) + NADPH  (intracellular)
   Genes: Halhy_3786 or Halhy_3787 or Halhy_3788 or Halhy_3789 or Halhy_3790 or MetaCyc_GI21_3821_MONOMER
   KEGG R09838

15. Phenylacetate:CoA ligase, EC 6.2.1.-, 6.2.1.30
   diphosphate(3-) + AMP + phenylacetyl-CoA(4-) <=> CoA + ATP + phenylacetate  (intracellular)
   KEGG R02539

16. N-Benzoylglycine amidohydrolase, EC 3.5.1.32
   benzoate + glycine <=> N-benzoylglycine + H2O  (intracellular)
   Genes: Halhy_1186
   KEGG R01424

17. 2-(1,2-epoxy-1,2-dihydrophenyl)acetyl-CoA isomerase, EC 5.3.3.18
   oxepin-CoA <=> 2-(1,2-epoxy-1,2-dihydrophenyl)acetyl-CoA  (intracellular)
   Genes: Halhy_2424 or MetaCyc_GI21_2444_MONOMER
   KEGG R09837

18. 2-oxepin-2(3H)-ylideneacetyl-CoA hydrolyase, EC 3.7.1.16
   H2O + oxepin-CoA <=> 3-oxo-5,6-dehydrosuberyl-CoA semialdehyde  (intracellular)
   Genes: Halhy_4123 or MetaCyc_GI21_4160_MONOMER
   KEGG R09836

19. 3-oxo-5,6-dehydrosuberyl-CoA semialdehyde:NADP+ oxidoreductase, EC 1.17.1.7
   H2O + 3-oxo-5,6-dehydrosuberyl-CoA semialdehyde + NADP(+) <=> 2 H(+) + 3-oxo-5,6-dehydrosuberyl-CoA + NADPH  (intracellular)
   Genes: Halhy_4123 or MetaCyc_GI21_4160_MONOMER
   KEGG R09820

20. R09839
   CoA + 3-oxo-5,6-dehydrosuberyl-CoA <=> acetyl-CoA(4-) + 2,3-didehydroadipoyl-CoA  (intracellular)
   Genes: Halhy_2424
   KEGG R09839

21. Succinyl-CoA:acetyl-CoA C-acyltransferase, EC 2.3.1.-, 2.3.1.16, 2.3.1.174
   CoA + 3-oxoadipyl-CoA(5-) <=> acetyl-CoA(4-) + succinyl-CoA(5-)  (intracellular)
   Genes: Halhy_5377
   KEGG R00829

Genes: Halhy_0154, Halhy_4666, Halhy_5523, MetaCyc_GI21_5572_MONOMER, Halhy_3197, Halhy_3419, Halhy_5011, Halhy_0199, Halhy_6152, MetaCyc_GI21_202_MONOMER, MetaCyc_GI21_6206_MONOMER, Halhy_1217, Halhy_1186, Halhy_5095, Halhy_3786, Halhy_3787, Halhy_3788, Halhy_3789, Halhy_3790, MetaCyc_GI21_3821_MONOMER, Halhy_2424, MetaCyc_GI21_2444_MONOMER, Halhy_4123, MetaCyc_GI21_4160_MONOMER, Halhy_0179, Halhy_3791, Halhy_1360, MetaCyc_GI21_5425_MONOMER, Halhy_5377, MetaCyc_GI21_4506_MONOMER, MetaCyc_GI21_5661_MONOMER, MetaCyc_GI21_4146_MONOMER